Histidine metabolism in an organism or community that the file does not name
Subsystem of AAA028E20 (joshamilton/Hamilton_acI_2017), a genome-scale metabolic model of an organism or community that the file does not name. It holds 5 reactions and 4 genes.
The model file names no subsystems; reactions are grouped by the subsystem or pathway that their identifiers have in BiGG, VMH, KEGG or MetaCyc, so a group may be only a fragment of its pathway.

reaction | equation | compartment | EC | gene rule | PMID
rxn02160_c: L-Histidinol-phosphate phosphohydrolase | L-histidinol-phosphate -> L-Histidinol | cytosol | 3.1.3.15 | AAA028E20_CDS_1574 | -
rxn02853_c: Imidazole acetaldehyde:NAD+ oxidoreductase | Imidazole acetaldehyde -> 4-Imidazoleacetate | cytosol | 1.2.1.3 | AAA028E20_CDS_1021 | -
rxn00789_c: 1-(5-Phospho-D-ribosyl)-ATP:pyrophosphate phosphoribosyl-transferase | ATP + PRPP -> Phosphoribosyl-ATP | cytosol | 2.4.2.17 | AAA028E20_CDS_1203 | -
rxn02834_c: Phosphoribosyl-ATP pyrophosphohydrolase | Phosphoribosyl-ATP -> Phosphoribosyl-AMP | cytosol | 3.6.1.31 | AAA028E20_CDS_1204 and unknown gene | -
rxn02835_c: 1-(5-phospho-D-ribosyl)-AMP 1,6-hydrolase | Phosphoribosyl-AMP <-> phosphoribosylformiminoaicar-phosphate | cytosol | 3.5.4.19 | AAA028E20_CDS_1204 and unknown gene | -